# Thiamine metabolism - Salmonella enterica subsp. enterica serovar Typhimurium T000240
KEGG pathway sem00730
Organism: Salmonella enterica subsp. enterica serovar Typhimurium T000240 (Prokaryotes > Bacteria > Enterobacteria > Salmonella)
Genes are placed on KEGG's reference pathway by orthology. The organism may not use every step.
Class: Metabolism > Metabolism of cofactors and vitamins

Thiamine biosynthesis, prokaryotes, AIR (+ DXP/tyrosine) => TMP/TPP (module M00127, complete in this genome)
1) Sulfur-carrier protein => Adenylyl-[sulfur-carrier protein]. Sulfur-carrier protein + ATP <=> Adenylyl-[sulfur-carrier protein] + Diphosphate (R07459, EC 2.7.7.73). Catalysed by sulfur carrier protein ThiS adenylyltransferase: STMDT12_C42990.
2) Adenylyl-[sulfur-carrier protein] => Thiocarboxy-[sulfur-carrier protein]. [Enzyme]-S-sulfanylcysteine + Adenylyl-[sulfur-carrier protein] + Reduced acceptor <=> AMP + Thiocarboxy-[sulfur-carrier protein] + [Enzyme]-cysteine + Acceptor (R07461, EC 2.8.1.4). Catalysed by tRNA uracil 4-sulfurtransferase: STMDT12_C04890.
3) New starting compound: L-Tyrosine => Iminoglycine. L-Tyrosine + S-Adenosyl-L-methionine + Reduced acceptor <=> Iminoglycine + 4-Cresol + 5'-Deoxyadenosine + L-Methionine + Acceptor (R10246, EC 4.1.99.19). Catalysed by 2-iminoacetate synthase: thiH (STMDT12_C42960).
4) 1-Deoxy-D-xylulose 5-phosphate + Iminoglycine + Thiocarboxy-[sulfur-carrier protein] => 2-[(2R,5Z)-2-Carboxy-4-methylthiazol-5(2H)-ylidene]ethyl phosphate. 1-Deoxy-D-xylulose 5-phosphate + Iminoglycine + Thiocarboxy-[sulfur-carrier protein] <=> 2-[(2R,5Z)-2-Carboxy-4-methylthiazol-5(2H)-ylidene]ethyl phosphate + Sulfur-carrier protein + 2 H2O (R10247, EC 2.8.1.10). Catalysed by thiazole synthase: thiG (STMDT12_C42970).
5) 2-[(2R,5Z)-2-Carboxy-4-methylthiazol-5(2H)-ylidene]ethyl phosphate => 2-(2-Carboxy-4-methylthiazol-5-yl)ethyl phosphate. Reaction R09977. No gene is listed for this step.
6) New starting compound: Aminoimidazole ribotide => 4-Amino-2-methyl-5-(phosphooxymethyl)pyrimidine. Aminoimidazole ribotide + S-Adenosyl-L-methionine <=> 4-Amino-2-methyl-5-(phosphooxymethyl)pyrimidine + 5'-Deoxyadenosine + L-Methionine + Formate + CO (R03472, EC 4.1.99.17). Catalysed by phosphomethylpyrimidine synthase: STMDT12_C43010.
7) 4-Amino-2-methyl-5-(phosphooxymethyl)pyrimidine => 4-Amino-5-hydroxymethyl-2-methylpyrimidine diphosphate. ATP + 4-Amino-2-methyl-5-(phosphooxymethyl)pyrimidine <=> ADP + 4-Amino-5-hydroxymethyl-2-methylpyrimidine diphosphate (R04509, EC 2.7.4.7). Catalysed by hydroxymethylpyrimidine/phosphomethylpyrimidine kinase: STMDT12_C21670.
8) 4-Amino-5-hydroxymethyl-2-methylpyrimidine diphosphate + 2-(2-Carboxy-4-methylthiazol-5-yl)ethyl phosphate => Thiamin monophosphate. 4-Amino-5-hydroxymethyl-2-methylpyrimidine diphosphate + 2-(2-Carboxy-4-methylthiazol-5-yl)ethyl phosphate <=> Thiamin monophosphate + Diphosphate + CO2 (R10712, EC 2.5.1.3). Catalysed by thiamine-phosphate pyrophosphorylase: STMDT12_C43000.
9) Thiamin monophosphate => Thiamin diphosphate. ATP + Thiamin monophosphate <=> ADP + Thiamin diphosphate (R00617, EC 2.7.4.16). Catalysed by thiamine-monophosphate kinase: STMDT12_C04830.

Thiamine salvage pathway, HMP/HET => TMP (module M00899, complete in this genome)
1) 5-(2-Hydroxyethyl)-4-methylthiazole => 4-Methyl-5-(2-phosphooxyethyl)thiazole. ATP + 5-(2-Hydroxyethyl)-4-methylthiazole <=> ADP + 4-Methyl-5-(2-phosphooxyethyl)thiazole (R04448, EC 2.7.1.50). Catalysed by hydroxyethylthiazole kinase: STMDT12_C21680.
2) New starting compound: 4-Amino-5-hydroxymethyl-2-methylpyrimidine => 4-Amino-2-methyl-5-(phosphooxymethyl)pyrimidine. ATP + 4-Amino-5-hydroxymethyl-2-methylpyrimidine <=> ADP + 4-Amino-2-methyl-5-(phosphooxymethyl)pyrimidine (R03471, EC 2.7.1.49). Catalysed by hydroxymethylpyrimidine/phosphomethylpyrimidine kinase: STMDT12_C21670.
3) 4-Amino-2-methyl-5-(phosphooxymethyl)pyrimidine => 4-Amino-5-hydroxymethyl-2-methylpyrimidine diphosphate. Reaction R04509 (STMDT12_C21670), as in step 7 of module M00127.
4) 4-Amino-5-hydroxymethyl-2-methylpyrimidine diphosphate + 4-Methyl-5-(2-phosphooxyethyl)thiazole => Thiamin monophosphate. 4-Amino-5-hydroxymethyl-2-methylpyrimidine diphosphate + 4-Methyl-5-(2-phosphooxyethyl)thiazole <=> Diphosphate + Thiamin monophosphate (R03223, EC 2.5.1.3). Catalysed by thiamine-phosphate pyrophosphorylase: STMDT12_C43000.

Further reactions
- Thiamin monophosphate => Thiamine. Thiamin monophosphate + H2O <=> Thiamine + Orthophosphate (R02135, EC 3.1.3.100). Catalysed by ribosome biogenesis GTPase / thiamine phosphate phosphatase: STMDT12_C44810.
- Thiamin diphosphate => Thiamin monophosphate. Thiamin diphosphate + H2O <=> Thiamin monophosphate + Orthophosphate (R00615, EC 3.6.1.-). Catalysed by ribosome biogenesis GTPase / thiamine phosphate phosphatase: STMDT12_C44810.
- Thiamin diphosphate => Thiamin triphosphate. Thiamin diphosphate + ADP <=> Thiamin triphosphate + AMP (R11319, EC 2.7.4.3). Catalysed by adenylate kinase: adk (STMDT12_C05510).
- Thiamine => Thiamin monophosphate. ATP + Thiamine <=> ADP + Thiamin monophosphate (R02134, EC 2.7.1.89). Catalysed by thiamine kinase: thiK (STMDT12_C12270).
- D-Glyceraldehyde 3-phosphate + Pyruvate => 1-Deoxy-D-xylulose 5-phosphate. Pyruvate + D-Glyceraldehyde 3-phosphate <=> 1-Deoxy-D-xylulose 5-phosphate + CO2 (R05636, EC 2.2.1.7). Catalysed by 1-deoxy-D-xylulose-5-phosphate synthase: STMDT12_C04860.
- [Enzyme]-cysteine + L-Cysteine => [Enzyme]-S-sulfanylcysteine. [Enzyme]-cysteine + L-Cysteine <=> [Enzyme]-S-sulfanylcysteine + L-Alanine (R07460, EC 2.8.1.7). Catalysed by cysteine desulfurase: STMDT12_C25630.

Modules complete in this genome
- Thiamine biosynthesis, prokaryotes, AIR (+ DXP/tyrosine) => TMP/TPP (M00127)
- Thiamine salvage pathway, HMP/HET => TMP (M00899)
